Threonine and Lysine Metabolism in an organism or community that the file does not name
Subsystem of iEB458 (Fxe/biomodels), a genome-scale metabolic model of an organism or community that the file does not name. It holds 13 reactions and 13 genes.

1. aspartate kinase (ASPK), EC 2.7.2.4
   L Aspartate + ATP <-> 4 Phospho L aspartate + ADP  (cytosol)
   Genes: SGL09780 or SGL50150

2. aspartate semialdehyde dehydrogenase (ASAD), EC 1.2.1.11
   L Aspartate 4 semialdehyde + NADP+ + Phosphate <-> 4 Phospho L aspartate + H + Nicotinamide adenine dinucleotide phosphate reduced  (cytosol)
   Genes: SGL53880c

3. homoserine dehydrogenase NADPH (HSDy), EC 1.1.1.3
   L Homoserine + NADP+ <-> L Aspartate 4 semialdehyde + H + Nicotinamide adenine dinucleotide phosphate reduced  (cytosol)
   Genes: SGL09780

4. dihydrodipicolinate synthase (DHDPS), EC 4.2.1.52
   L Aspartate 4 semialdehyde + Pyruvate -> 2 3 Dihydrodipicolinate + H + 2 H2O  (cytosol)
   Genes: SGL38950c

5. dihydrodipicolinate reductase NADPH (DHDPRy), EC 1.3.1.26
   2 3 Dihydrodipicolinate + H + Nicotinamide adenine dinucleotide phosphate reduced -> NADP+ + 2 3 4 5 Tetrahydrodipicolinate  (cytosol)
   Genes: SGL10040

6. tetrahydrodipicolinate succinylase (THDPS), EC 2.3.1.117
   H2O + Succinyl CoA + 2 3 4 5 Tetrahydrodipicolinate -> CoA + N Succinyl 2 L amino 6 oxoheptanedioate  (cytosol)
   Genes: SGL44670

7. succinyldiaminopimelate transaminase (SDPTA), EC 2.6.1.17
   2 Oxoglutarate + N Succinyl LL 2 6 diaminoheptanedioate <-> L Glutamate + N Succinyl 2 L amino 6 oxoheptanedioate  (cytosol)

8. homoserine kinase (HSK), EC 2.7.1.39
   ATP + L Homoserine -> ADP + H + O Phospho L homoserine  (cytosol)
   Genes: SGL09790

9. threonine synthase (THRS), EC 4.2.3.1
   H2O + O Phospho L homoserine -> Phosphate + L Threonine  (cytosol)
   Genes: SGL09800

10. Threonine Aldolase (THRAr), EC 4.1.2.5
   L Threonine <-> Acetaldehyde + Glycine  (cytosol)
   Genes: SGL23480c or SGL40240c

11. succinyl diaminopimelate desuccinylase (SDPDS), EC 3.5.1.18
   H2O + N Succinyl LL 2 6 diaminoheptanedioate -> LL 2 6 Diaminoheptanedioate + Succinate  (cytosol)
   Genes: SGL38840

12. diaminopimelate epimerase (DAPE), EC 5.1.1.7
   LL 2 6 Diaminoheptanedioate <-> meso 2 6 Diaminoheptanedioate  (cytosol)
   Genes: SGL54110c

13. diaminopimelate decarboxylase (DAPDC), EC 4.1.1.20
   meso 2 6 Diaminoheptanedioate + H -> CO2 + L Lysine  (cytosol)
   Genes: SGL45750c